Path2Models BMID000000142647: Valine, leucine and isoleucine biosynthesis
Organism: Synechocystis sp. PCC 6803 substr. PCC-P
24 reactions and 24 genes.
The model assigns no subsystems; reactions are grouped by the KEGG pathway of their KEGG reaction, so a group may be only a fragment of its pathway. Arrows are two-way because the pipeline did not curate directions.

1. R03898 (MNXR15483_i), EC 4.2.1.35
   H2O + citraconate(2-) <=> D-erythro-3-methylmalate(2-)  (intracellular)
   Genes: SYNPCCP_1722 or SYNPCCP_3030

2. (2R,3S)-3-methylmalate:NAD+ oxidoreductase (MNXR14719_i), EC 1.1.1.85, 1.1.1.n5
   NADH(2-) + CO(2) + 2-oxobutanoate <=> D-erythro-3-methylmalate(2-) + NAD(+)  (intracellular)
   Genes: SYNPCCP_1451

3. 3-Isopropylmalate:NAD+ oxidoreductase (MNXR3132_i), EC 1.1.1.85
   H(+) + NADH(2-) + (2S)-2-isopropyl-3-oxosuccinate(2-) <=> NAD(+) + (2R,3S)-3-isopropylmalate(2-)  (intracellular)
   Genes: SYNPCCP_1451 or MetaCyc_GJOT_1469_MONOMER

4. 3-Isopropylmalate hydro-lyase (MNXR3133_i), EC 4.2.1.33
   (2R,3S)-3-isopropylmalate(2-) <=> 2-isopropylmaleate(2-) + H2O  (intracellular)
   Genes: SYNPCCP_1722 or SYNPCCP_3030 or MetaCyc_GJOT_1746_MONOMER or MetaCyc_GJOT_3089_MONOMER

5. 2-Isopropylmalate hydro-lyase (MNXR3134_i), EC 4.2.1.33
   (2S)-2-isopropylmalate(2-) <=> 2-isopropylmaleate(2-) + H2O  (intracellular)
   Genes: SYNPCCP_1722 or SYNPCCP_3030 or MetaCyc_GJOT_1746_MONOMER or MetaCyc_GJOT_3089_MONOMER

6. L-leucine:NAD+ oxidoreductase (deaminating) (MNXR5732_i), EC 1.4.1.9
   H(+) + NADH(2-) + NH4(+) + 4-methyl-2-oxopentanoate <=> L-leucine zwitterion + H2O + NAD(+)  (intracellular)
   Genes: SYNPCCP_2827

7. L-Leucine:2-oxoglutarate aminotransferase (MNXR31792_i), EC 2.6.1.42, 2.6.1.6, 2.6.1.67
   4-methyl-2-oxopentanoate + L-glutamate <=> L-leucine zwitterion + 2-oxoglutarate  (intracellular)
   Genes: SYNPCCP_2827 or MetaCyc_GJOT_2875_MONOMER

8. L-Valine:2-oxoglutarate aminotransferase (MNXR32586_i), EC 2.6.1.42, 2.6.1.6
   3-methyl-2-oxobutanoate + L-glutamate <=> L-valine zwitterion + 2-oxoglutarate  (intracellular)
   Genes: SYNPCCP_2827 or MetaCyc_GJOT_2875_MONOMER

9. L-Isoleucine:2-oxoglutarate aminotransferase (MNXR31743_i), EC 2.6.1.42, 2.6.1.67
   2-oxoglutarate + L-isoleucine zwitterion <=> (S)-3-methyl-2-oxovalerate + L-glutamate  (intracellular)
   Genes: SYNPCCP_2827 or MetaCyc_GJOT_2875_MONOMER

10. (R)-2,3-Dihydroxy-3-methylpentanoate hydro-lyase (MNXR1536_i), EC 4.2.1.9
   H2O + (S)-3-methyl-2-oxovalerate <=> (2R,3R)-2,3-dihydroxy-3-methylpentanoate  (intracellular)
   Genes: SYNPCCP_3099 or MetaCyc_GJOT_3158_MONOMER

11. (R)-2,3-Dihydroxy-3-methylpentanoate:NADP+ oxidoreductase (isomerizing) (MNXR15892_i), EC 1.1.1.86
   H(+) + (R)-3-hydroxy-3-methyl-2-oxopentanoate + NADPH <=> (2R,3R)-2,3-dihydroxy-3-methylpentanoate + NADP(+)  (intracellular)
   Genes: SYNPCCP_2960

12. (R)-2,3-Dihydroxy-3-methylbutanoate:NADP+ oxidoreductase (isomerizing) (MNXR15675_i), EC 1.1.1.86
   H(+) + 3-hydroxy-3-methyl-2-oxobutanoate + NADPH <=> NADP(+) + 2,3-dihydroxy-3-methylbutanoate  (intracellular)
   Genes: SYNPCCP_2960

13. 2,3-Dihydroxy-3-methylbutanoate hydro-lyase (MNXR1535_i), EC 4.2.1.9
   2,3-dihydroxy-3-methylbutanoate <=> H2O + 3-methyl-2-oxobutanoate  (intracellular)
   Genes: SYNPCCP_3099 or MetaCyc_GJOT_3158_MONOMER

14. acetyl-CoA:3-methyl-2-oxobutanoate C-acetyltransferase (thioester-hydrolysing, carboxymethyl-forming) (MNXR3135_i), EC 2.3.3.13, 4.1.3.12
   H2O + acetyl-CoA(4-) + 3-methyl-2-oxobutanoate <=> H(+) + CoA + (2S)-2-isopropylmalate(2-)  (intracellular)
   Genes: SYNPCCP_1787 or SYNPCCP_2114 or MetaCyc_GJOT_1811_MONOMER or MetaCyc_GJOT_2146_MONOMER

15. L-Valine:pyruvate aminotransferase (MNXR5342_i), EC 2.6.1.66
   3-methyl-2-oxobutanoate + L-alanine zwitterion <=> L-valine zwitterion + pyruvate  (intracellular)
   Genes: SYNPCCP_2827 or MetaCyc_GJOT_3318_MONOMER

16. pyruvate:2-oxobutanoate acetaldehydetransferase (decarboxylating) (MNXR385_i), EC 2.2.1.6, 4.1.3.18
   H(+) + 2-oxobutanoate + pyruvate <=> (S)-2-hydroxy-2-ethyl-3-oxobutanoate + CO(2)  (intracellular)
   Genes: SYNPCCP_1400 or SYNPCCP_1407 or SYNPCCP_2310 or MetaCyc_GJOT_1425_MONOMER or MetaCyc_GJOT_1417_MONOMER or MetaCyc_GJOT_2352_MONOMER

17. (S)-2-Aceto-2-hydroxybutanoate:NADP+ oxidoreductase (isomerizing) (MNXR15893_i), EC 1.1.1.86, 5.4.99.3
   (S)-2-hydroxy-2-ethyl-3-oxobutanoate <=> (R)-3-hydroxy-3-methyl-2-oxopentanoate  (intracellular)
   Genes: SYNPCCP_2960

18. pyruvate:pyruvate acetaldehydetransferase (decarboxylating) (MNXR392_i), EC 2.2.1.6, 4.1.3.18
   H(+) + 2 pyruvate <=> CO(2) + 2-acetyllactate  (intracellular)
   Genes: SYNPCCP_1400 or SYNPCCP_1407 or SYNPCCP_2310 or MetaCyc_GJOT_1425_MONOMER or MetaCyc_GJOT_1417_MONOMER or MetaCyc_GJOT_2352_MONOMER

19. 2-Acetolactate methylmutase (MNXR6714_i), EC 1.1.1.86, 5.4.99.3
   3-hydroxy-3-methyl-2-oxobutanoate <=> 2-acetyllactate  (intracellular)
   Genes: SYNPCCP_2960

20. R01652 (MNXR3962_i), EC 1.1.1.85
   H(+) + (2S)-2-isopropyl-3-oxosuccinate(2-) <=> CO(2) + 4-methyl-2-oxopentanoate  (intracellular)
   Genes: SYNPCCP_1451

21. L-Valine:NAD+ oxidoreductase(deaminating) (MNXR14818_i), EC 1.4.1.23, 1.4.1.9
   H(+) + NADH(2-) + NH4(+) + 3-methyl-2-oxobutanoate <=> L-valine zwitterion + H2O + NAD(+)  (intracellular)
   Genes: SYNPCCP_2827

22. L-Isoleucine:NAD+ oxidoreductase(deaminating) (MNXR14982_i), EC 1.4.1.9
   H2O + L-isoleucine zwitterion + NAD(+) <=> H(+) + NADH(2-) + NH4(+) + (S)-3-methyl-2-oxovalerate  (intracellular)
   Genes: SYNPCCP_2827

23. L-threonine ammonia-lyase (2-oxobutanoate-forming) (MNXR5058_i), EC 4.3.1.19
   NH4(+) + 2-oxobutanoate <=> L-threonine zwitterion  (intracellular)
   Genes: SYNPCCP_0831 or MetaCyc_GJOT_840_MONOMER

24. (R)-2-Methylmalate hydro-lyase (MNXR7636_i), EC 4.2.1.35
   H2O + citraconate(2-) <=> D-citramalate(2-)  (intracellular)
   Genes: SYNPCCP_1722 or SYNPCCP_3030

Genes: SYNPCCP_0831, MetaCyc_GJOT_840_MONOMER, SYNPCCP_2827, MetaCyc_GJOT_2875_MONOMER, SYNPCCP_1722, SYNPCCP_3030, SYNPCCP_1451, SYNPCCP_2960, MetaCyc_GJOT_1746_MONOMER, MetaCyc_GJOT_3089_MONOMER, MetaCyc_GJOT_1469_MONOMER, SYNPCCP_1787, SYNPCCP_2114, MetaCyc_GJOT_1811_MONOMER, MetaCyc_GJOT_2146_MONOMER, SYNPCCP_3099, MetaCyc_GJOT_3158_MONOMER, SYNPCCP_1400, SYNPCCP_1407, SYNPCCP_2310, MetaCyc_GJOT_1425_MONOMER, MetaCyc_GJOT_1417_MONOMER, MetaCyc_GJOT_2352_MONOMER, MetaCyc_GJOT_3318_MONOMER